Penicillium nalgiovense (RamanLab/Metabolic-Modelling-of-the-ISS-Microbiome): Pyrimidine metabolism
Organism: Penicillium nalgiovense
39 reactions and 30 genes.
The model file names no subsystems; reactions are grouped by the subsystem or pathway that their identifiers have in BiGG, VMH, KEGG or MetaCyc, so a group may be only a fragment of its pathway.

- ATP + L-Glutamine + H2O + UTP -> ADP + CTP + L-Glutamate + Phosphate in the cytosol. UTP:L-glutamine amido-ligase (ADP-forming) (EC 6.3.4.2), encoded by PENNAL_c0006G01681 and PENNAL_c0046G07529.
- CTP + trdrd -> dCTP + H2O + trdox in the cytosol. ribonucleoside-triphosphate reductase (EC 1.17.4.2), encoded by PENNAL_c0034G06103.
- ADP + dCTP <-> ATP + dCDP in the cytosol. ATP:dCDP phosphotransferase (EC 2.7.4.6), encoded by PENNAL_c0037G06762.
- ADP + dCDP <-> ATP + dCMP in the cytosol. ATP:dCMP phosphotransferase (EC 2.7.4.25, 2.7.4.14), encoded by PENNAL_c0004G11141.
- dCMP + H2O -> Deoxycytidine + Phosphate in the cytosol. 2'-Deoxycytidine 5'-monophosphate phosphohydrolase (EC 3.1.3.5, 3.1.3.-), encoded by PENNAL_c0030G02158.
- NADPH + trdox -> NADP + trdrd in the cytosol. NADPH:oxidized-thioredoxin oxidoreductase (EC 1.8.1.9, 1.6.4.5), encoded by PENNAL_c0001G04531.
- trdrd + UDP -> dUDP + H2O + trdox in the cytosol. 2'-deoxyuridine 5'-diphosphate:oxidized-thioredoxin 2'-oxidoreductase (EC 1.17.4.1), encoded by PENNAL_c0008G02622.
- ADP + dUTP <-> ATP + dUDP in the cytosol. ATP:dUDP phosphotransferase (EC 2.7.4.6), encoded by PENNAL_c0037G06762.
- trdrd + UTP -> dUTP + H2O + trdox in the cytosol. ribonucleoside-triphosphate reductase (EC 1.17.4.2), encoded by PENNAL_c0034G06103.
- dUTP + H2O -> dUMP + PPi in the cytosol. dUTP nucleotidohydrolase (EC 3.6.1.23, 3.6.1.19), encoded by PENNAL_c0005G08482.
- dUMP + H2O -> Deoxyuridine + Phosphate in the cytosol. 2'-deoxyuridine 5'-monophosphate phosphohydrolase (EC 3.1.3.5), encoded by PENNAL_c0030G02158.
- dUMP + 5-10-Methylenetetrahydrofolate -> Dihydrofolate + dTMP in the cytosol. 5,10-Methylenetetrahydrofolate:dUMP C-methyltransferase (EC 2.1.1.45), encoded by PENNAL_c0045G07701.
- dTMP + H2O -> Thymidine + Phosphate in the cytosol. Thymidylate 5'-phosphohydrolase (EC 3.1.3.5, 3.1.3.35), encoded by PENNAL_c0030G02158.
- ADP + dTDP <-> ATP + dTMP in the cytosol. ATP:dTMP phosphotransferase (EC 2.7.4.9, 2.7.4.12, 2.7.4.13), encoded by PENNAL_c0037G09564.
- CDP + trdrd -> dCDP + H2O + trdox in the cytosol. 2'-Deoxycytidine diphosphate:oxidized-thioredoxin 2'-oxidoreductase (EC 1.17.4.1), encoded by PENNAL_c0008G02622.
- ADP + CTP <-> ATP + CDP in the cytosol. ATP:CDP phosphotransferase (EC 2.7.4.6), encoded by PENNAL_c0037G06762.
- ADP + CDP <-> ATP + CMP in the cytosol. uridylate kinase (EC 2.7.4.25, 2.7.4.14), encoded by PENNAL_c0004G11141.
- ADP + TTP <-> ATP + dTDP in the cytosol. nucleoside diphosphate kinase (EC 2.7.4.6), encoded by PENNAL_c0037G06762.
- Cytosine + H2O -> NH3 + Uracil in the cytosol. Cytosine aminohydrolase (EC 3.5.4.1), encoded by PENNAL_c0026G03142.
- PRPP + Uracil -> PPi + UMP in the cytosol. UMP:diphosphate phospho-alpha-D-ribosyltransferase (EC 2.4.2.9), encoded by PENNAL_c0066G05284.
- H2O + UMP -> Phosphate + Uridine in the cytosol. Uridine 5'-monophosphate phosphohydrolase (EC 3.1.3.5), encoded by PENNAL_c0030G02158.
- GDP + UMP <-> GTP + Uridine in the cytosol. GTP:uridine 5'-phosphotransferase (EC 2.7.1.48), encoded by PENNAL_c0001G06050.
- H2O + Uridine -> D-Ribose + Uracil in the cytosol. Uridine ribohydrolase (EC 3.2.2.3, 3.2.2.8), encoded by PENNAL_c0021G06651.
- ribose-5-phosphate + Uracil <-> H2O + Pseudouridine 5'-phosphate in the cytosol. uracil hydro-lyase (adding D-ribose 5-phosphate;pseudouridine-5'-phosphate-forming) (EC 3.2.-.-, 4.2.1.70), encoded by PENNAL_c0034G09062 and PENNAL_c0052G10283.
- ATP + Uridine -> ADP + UMP in the cytosol. ATP:uridine 5'-phosphotransferase (EC 2.7.1.48), encoded by PENNAL_c0001G06050.
- ADP + UDP <-> ATP + UMP in the cytosol. ATP:UMP phosphotransferase (EC 2.7.4.22, 2.7.4.14, 2.7.4.4), encoded by PENNAL_c0004G11141.
- CMP + H2O -> Cytidine + Phosphate in the cytosol. Cytidine-5'-monophosphate phosphohydrolase (EC 3.1.3.91, 3.1.3.5), encoded by PENNAL_c0030G02158.
- Cytidine + H2O -> NH3 + Uridine in the cytosol. Cytidine aminohydrolase (EC 3.5.4.5), encoded by PENNAL_c0029G05676.
- Cytidine + GTP -> CMP + GDP in the cytosol. GTP:cytidine 5'-phosphotransferase (EC 2.7.1.48, 2.7.1.-), encoded by PENNAL_c0001G06050.
- Orotate + PRPP <-> Orotidylic acid + PPi in the cytosol. orotidine-5'-phosphate:diphosphate-phospho-alpha-D-ribosyl-transferase (EC 2.4.2.10), encoded by PENNAL_c0024G05056.
- Orotidylic acid -> CO2 + UMP in the cytosol. orotidine-5'-phosphate carboxy-lyase (UMP-forming) (EC 4.1.1.23), encoded by PENNAL_c0005G00176.
- Hydrouracil + H2O -> 3-Ureidopropanoate in the cytosol. 5,6-Dihydrouracil amidohydrolase (EC 3.5.2.2), encoded by PENNAL_c0039G09391.
- H2O + 3-Ureidopropanoate -> CO2 + NH3 + beta-Alanine in the cytosol. N-Carbamoyl-beta-alanine amidohydrolase (EC 3.5.1.6), encoded by PENNAL_c0001G05280 and PENNAL_c0001G02883.
- L-Aspartate + Carbamoylphosphate -> N-Carbamoyl-L-aspartate + Phosphate in the cytosol. Carbamoyl-phosphate:L-aspartate carbamoyltransferase (EC 2.1.3.2), encoded by PENNAL_c0007G10916 and PENNAL_c0064G02264 and PENNAL_c0039G02045.
- S-Dihydroorotate + H2O <-> N-Carbamoyl-L-aspartate in the cytosol. (S)-Dihydroorotate amidohydrolase (EC 3.5.2.3), encoded by PENNAL_c0016G04812.
- ADP + UTP <-> ATP + UDP in the cytosol. ATP:UDP phosphotransferase (EC 2.7.4.6), encoded by PENNAL_c0037G06762.
- ATP + NH3 + UTP -> ADP + CTP + Phosphate in the cytosol. UTP:ammonia ligase(ADP-forming) (EC 6.3.4.2), encoded by PENNAL_c0006G01681 and PENNAL_c0046G07529.
- S-Dihydroorotate + O2 <-> H2O2 + Orotate in the m0. (S)-Dihydroorotate:oxygen oxidoreductase (EC 1.3.3.1, 1.3.98.1), encoded by PENNAL_c0014G02237.
- H2O + UDP -> Phosphate + UMP in the cytosol. UDP phosphohydrolase (EC 3.6.1.5, 3.6.1.6), encoded by PENNAL_c0002G08323 and PENNAL_c0044G08397.

Genes: PENNAL_c0030G02158, PENNAL_c0004G11141, PENNAL_c0001G04531, PENNAL_c0045G07701, PENNAL_c0008G02622, PENNAL_c0005G00176, PENNAL_c0006G01681, PENNAL_c0046G07529, PENNAL_c0037G06762, PENNAL_c0066G05284, PENNAL_c0005G08482, PENNAL_c0026G03142, PENNAL_c0029G05676, PENNAL_c0034G06103, PENNAL_c0001G06050, PENNAL_c0024G05056, PENNAL_c0039G09391, PENNAL_c0007G10916, PENNAL_c0064G02264, PENNAL_c0039G02045, PENNAL_c0014G02237, PENNAL_c0021G06651, PENNAL_c0001G05280, PENNAL_c0001G02883, PENNAL_c0016G04812, PENNAL_c0034G09062, PENNAL_c0052G10283, PENNAL_c0002G08323, PENNAL_c0044G08397, PENNAL_c0037G09564